iGC535_Chlorobenzene (cristalzucsd/Nitrosomonaseuropaea): Cysteine Metabolism
Organism: an organism or community that the file does not name
9 reactions and 14 genes.
The model file names no subsystems; reactions are grouped by the subsystem or pathway that their identifiers have in BiGG, VMH, KEGG or MetaCyc, so a group may be only a fragment of its pathway.

- ATP + GTP + H2O + Sulfate → Adenosine 5'-phosphosulfate + GDP + Phosphate + Diphosphate in the cytosol. Sulfate adenyltransferase (EC 2.7.7.4), encoded by ALW85_RS04480 and ALW85_RS04485.
- Acetyl-CoA + L-Serine ⇌ O-Acetyl-L-serine + Coenzyme A in the cytosol. Serine O-acetyltransferase (EC 2.3.1.30), encoded by ALW85_RS03030 or ALW85_RS08825.
- O-Acetyl-L-serine + Hydrogen sulfide → Acetate + L-Cysteine + H+ in the cytosol. Cysteine synthase (EC 2.5.1.47, 2.5.1.65), encoded by ALW85_RS07550.
- L-Cysteine + H2O → Hydrogen sulfide + Ammonium + Pyruvate in the cytosol. Cysteine Desulfhydrase (EC 4.4.1.1, 4.4.1.28, 4.4.1.8), encoded by ALW85_RS12505.
- Cys Gly + H2O → L-Cysteine + Glycine in the cytosol. Alanyl aminopeptidase (cys-gly) (EC 3.4.11.1, 3.4.11.2, 3.4.11.23), encoded by ALW85_RS03285 or ALW85_RS02330.
- 3-Sulfino-L-alanine + 2 H+ → L-Alanine + Sulfur dioxide in the cytosol. L-cysteine sulfinic acid desulfurase (EC 4.1.1.12, 4.4.1.1), encoded by ALW85_RS07570.
- 3'-Phosphoadenylyl sulfate + Reduced thioredoxin → 2 H+ + Adenosine 3',5'-bisphosphate + Sulfite + Oxidized thioredoxin in the cytosol. Phosphoadenylyl-sulfate reductase (thioredoxin) (EC 1.8.4.8), encoded by ALW85_RS04475 and ALW85_RS05390.
- 5 H+ + 3 Nicotinamide adenine dinucleotide phosphate - reduced + Sulfite → 3 H2O + Hydrogen sulfide + 3 Nicotinamide adenine dinucleotide phosphate in the cytosol. Sulfite reductase (NADPH2) (EC 1.8.1.2), encoded by ALW85_RS04460 and ALW85_RS04465.
- Glutaredoxin (reduced) + 3'-Phosphoadenylyl sulfate → Glutaredoxin (oxidized) + 2 H+ + Adenosine 3',5'-bisphosphate + Sulfite in the cytosol. Phosphoadenylyl-sulfate reductase (glutaredoxin) (EC 1.8.4.8), encoded by ALW85_RS04475 and ALW85_RS11555.